Histidine metabolism in Escherichia coli KTE180
Subsystem of AGORA2 Escherichia coli KTE180, a genome-scale metabolic model of Escherichia coli KTE180, version 2.01. It holds 16 reactions and 18 genes.

- ATP + 5-Phospho-alpha-D-ribose 1-diphosphate → Diphosphate + 1-(5-Phosphoribosyl)-ATP in the cytosol. ATP phosphoribosyltransferase (EC 2.4.2.17), encoded by 1169404.3.2238_1.peg.
- H2O + 1-(5-Phosphoribosyl)-ATP → H+ + Diphosphate + 1-(5-Phosphoribosyl)-AMP in the cytosol. phosphoribosyl-ATP pyrophosphatase (EC 3.6.1.31), encoded by 1169404.3.2245_5_4.peg.
- H2O + 1-(5-Phosphoribosyl)-AMP → 1-(5-Phosphoribosyl)-5-[(5-phosphoribosylamino)methylideneamino]imidazole-4-carboxamide in the cytosol. phosphoribosyl-AMP cyclohydrolase (EC 3.5.4.19), encoded by 1169404.3.2245_5_4.peg.
- 1-(5-Phosphoribosyl)-5-[(5-phosphoribosylamino)methylideneamino]imidazole-4-carboxamide ⇌ 5-[(5-phospho-1-deoxyribulos-1-ylamino)methylideneamino]-1-(5-phosphoribosyl)imidazole-4-carboxamide in the cytosol. 1-(5-phosphoribosyl)-5-[(5-phosphoribosylamino)methylideneamino)imidazole-4-carboxamide isomerase (EC 5.3.1.16), encoded by 1169404.3.2243_6.peg.
- L-glutamine + 5-[(5-phospho-1-deoxyribulos-1-ylamino)methylideneamino]-1-(5-phosphoribosyl)imidazole-4-carboxamide → 5-Amino-1-(5-Phospho-D-ribosyl)imidazole-4-carboxamide + D-erythro-1-(Imidazol-4-yl)glycerol 3-phosphate + L-glutamate + H+ in the cytosol. Imidazole-glycerol-3-phosphate synthase (EC 2.4.2.-), encoded by 1169404.3.2242_7.peg.
- D-erythro-1-(Imidazol-4-yl)glycerol 3-phosphate → H2O + 3-(Imidazol-4-yl)-2-oxopropyl phosphate in the cytosol. imidazoleglycerol-phosphate dehydratase (EC 4.2.1.19), encoded by 1169404.3.2241_11_8.peg.
- 2-Oxoglutarate + L-Histidinol phosphate ⇌ L-glutamate + 3-(Imidazol-4-yl)-2-oxopropyl phosphate in the cytosol. Histidinol-phosphate aminotransferase (EC 2.6.1.9), encoded by 1169404.3.2240_9.peg.
- N-Formimidoyl-L-glutamate + H2O + H+ → Formamide + L-glutamate in the cytosol. formimidoylglutamase (EC 3.5.3.8), encoded by WKY_RS03155.
- H2O + L-Histidinol phosphate → L-Histidinol + phosphate in the cytosol. histidinol-phosphatase (EC 3.1.3.15), encoded by 1169404.3.2241_11_8.peg.
- H2O + L-Histidinol + 2 NAD+ → 3 H+ + L-histidine + 2 NADH in the cytosol. histidinol dehydrogenase (EC 1.1.1.23), encoded by 1169404.3.2239_15.peg.
- H+ + L-histidine → CO2 + Histamine in the cytosol. Histidine Decarboxylase (EC 4.1.1.22, 4.1.1.28), encoded by WKY_RS03415 or WP_001005584.1.
- L-Histidinol + NAD+ ⇌ H+ + L-Histidinal + NADH in the cytosol. L-histidinol:NAD+ oxidoreductase, encoded by (WP_001297912.1 or WKY_RS13430) or (WP_001297912.1 or WKY_RS13430).
- H2O + L-Histidinal + NAD+ → 2 H+ + L-histidine + NADH in the cytosol. L-histidinal:NAD+ oxidoreductase, encoded by (WKY_RS13430 or WP_001297912.1) or (WKY_RS13430 or WP_001297912.1).
- H2O + imidazole-4-acetaldehyde + NAD+ → 2 H+ + imidazol-4-ylacetate + NADH in the cytosol. Imidazole Acetaldeyde Dehydrogenase (EC 1.2.1.3), encoded by WP_000153502.1 or WP_000115979.1 or WP_000183978.1 or WP_001075678.1.
- H2O + Indole-3-acetamide → indole-3-acetate + Ammonium in the cytosol. iad[c] amidohydrolase (EC 3.5.1.4), encoded by WKY_RS22985.
- H2O + N-Formyl-L-aspartate ⇌ L-aspartate + Formate in the cytosol. N-Formyl-L-aspartate amidohydrolase, encoded by WKY_RS14855.

Genes: 1169404.3.2238_1.peg, WKY_RS03155, WKY_RS03415, WP_001005584.1, 1169404.3.2239_15.peg, WP_001297912.1, WKY_RS13430, 1169404.3.2241_11_8.peg, 1169404.3.2240_9.peg, 1169404.3.2242_7.peg, WP_000153502.1, WP_000115979.1, WP_000183978.1, WP_001075678.1, WKY_RS22985, WKY_RS14855, 1169404.3.2245_5_4.peg, 1169404.3.2243_6.peg